lane821s003041_shovill (franciscozorrilla/soil_auxo): genome-scale metabolic model of an organism or community that the file does not name
File lane821s003041_shovill.xml in the GitHub repository franciscozorrilla/soil_auxo.
Description: This model was built with CarveMe version 1.5.1

The model has 1491 reactions, 1028 metabolites and 800 genes. Metabolites by compartment: cytosol 683, extracellular space 183, periplasm 162.
The model file names no subsystems; reactions are grouped by the subsystem or pathway that their identifiers have in BiGG, VMH, KEGG or MetaCyc, so a group may be only a fragment of its pathway.

Subsystems (reactions, genes):
- Exchange and demand reactions: 184, 0
- Transport, Inner Membrane: 136, 84
- Transport: 121, 115
- Nucleotide Salvage Pathway: 92, 62
- Cofactor and Prosthetic Group Biosynthesis: 86, 90
- Transport, Outer Membrane Porin: 72, 1
- Alternate Carbon Metabolism: 61, 46
- Glycerophospholipid metabolism: 59, 11
- Membrane Lipid Metabolism: 47, 23
- Cell Envelope Biosynthesis: 35, 26
- Transport, extracellular: 29, 35
- Inorganic Ion Transport and Metabolism: 27, 16
- Arginine and proline metabolism: 22, 26
- Purine and Pyrimidine Biosynthesis: 20, 20
- Tyrosine, Tryptophan, and Phenylalanine Metabolism: 20, 26
- Transport, Outer Membrane: 19, 2
- Murein Recycling: 19, 12
- Methionine Metabolism: 19, 12
- Amino acids and related molecules: 19, 17
- Valine, leucine, and isoleucine metabolism: 17, 15
- Nucleotides and nucleic acids: 14, 8
- Glycolysis / Gluconeogenesis: 14, 19
- Threonine and Lysine Metabolism: 14, 12
- Lipids: 12, 16
- Amino Acid Metabolism: 12, 3
- Oxidative Phosphorylation: 12, 15
- Cysteine Metabolism: 11, 13
- Histidine metabolism: 11, 11
- Murein Biosynthesis: 11, 6
- Citric Acid Cycle: 10, 15
- Folate Metabolism: 10, 11
- Carbohydrates and related molecules: 10, 7
- Glycine and Serine Metabolism: 10, 13
- Valine, leucine and isoleucine degradation: 9, 9
- Pyruvate metabolism: 8, 9
- Alanine and Aspartate Metabolism: 8, 12
- Nitrogen metabolism: 8, 3
- Phosphate and sulfur: 8, 3
- Anaplerotic Reactions: 7, 8
- 4 hydroxyphenylacetate catabolism: 6, 4
- Vitamins and Cofactor Biosynthesis: 6, 3
- Nucleotide Metabolism: 6, 5
- Coenzymes and prosthetic groups: 6, 6
- Pentose phosphate pathway: 6, 7
- Fatty Acid Degradation: 5, 8
- Butanoate metabolism: 5, 3
- Lysine metabolism: 5, 2
- Membrane bioenergetics: 5, 8
- Pyrimidine metabolism: 5, 4
- Glutamate metabolism: 5, 5
- Methylglyoxal Metabolism: 4, 3
- Purine metabolism: 4, 4
- Cofactor and Prosthetic Group Metabolism: 4, 4
- Reactions with no subsystem: 4, 1
- Fatty acid synthesis: 4, 8
- Central Metabolism: 3, 5
- Propanoate metabolism: 3, 3
- Glycine, serine and threonine metabolism: 3, 2
- Cell Envelope Biosynthesis, Cellulose Metabolism: 3, 0
- Transport of unknown mechanism: 3, 0
- Energy Metabolism: 3, 5
- Fatty acid activation: 3, 3
- Glyoxylate Metabolism: 3, 3
- Glutathione metabolism: 3, 2
- Ubiquinone and other terpenoid-quinone biosynthesis: 2, 1
- Fructose and mannose metabolism: 2, 1
- Glycerolipid metabolism: 2, 2
- Lysine degradation: 2, 0
- Sulfur metabolism: 2, 1
- ATP-driven transport: 2, 8
- Starch and sucrose metabolism: 2, 0
- Aromatic Compounds Degradation, B Ketoadipate pathway: 2, 1
- Aromatic Compound degradation: 2, 1
- ROS Detoxification: 2, 5
- Aromatic Compounds Degradation, Toluene Pathway: 2, 0
- Other Amino Acid Metabolism: 2, 3
- Folate biosynthesis: 2, 2
- Phenylacetyl-CoA pathway: 2, 3
- Riboflavin metabolism: 2, 2
- Alternate Carbon and Nitrogen source, Amines and Polyamines Metabolism: 2, 0
- Iron uptake and metabolism: 2, 0
- Putative Transporters: 2, 1
- Glyoxylate and dicarboxylate metabolism: 2, 2
- Tyrosine metabolism: 2, 2
- Channel-type facilitator: 2, 7
- Alanine, aspartate and glutamate metabolism: 2, 1
- Biomass and maintenance functions: 2, 3
- Benzoate degradation: 1, 2
- Urea cycle and metabolism of amino groups: 1, 0
- Transport, ABC system: 1, 0
- Energy Production and Conversion: 1, 0
- Alternate Carbon, Butanediol Metabolism: 1, 4
- Pyruvate Met: 1, 1
- Vitamins & Cofactor Biosynthesis: 1, 1
- Purine metabolism (De novo): 1, 2
- 1 2 Propanediol Catabolism: 1, 1
- Redox Metabolism: 1, 2
- Phenylalanine, tyrosine and tryptophan biosynthesis: 1, 2
- arsenate detoxification II: 1, 1
- Alternate Carbon and Nitrogen source, D Amino acids Metabolism: 1, 0
- Alternate Carbon, Ascorbate and Aldarate Metabolism: 1, 0
- Methane metabolism: 1, 2
- Galactose metabolism: 1, 0
- One carbon pool by folate: 1, 1
- Vitamin B12 and protoheme metabolism: 1, 0
- Lipid Metabolism: 1, 0
- Carbohydrate Metabolism: 1, 0
- Terpenoid backbone biosynthesis: 1, 1
- Sulfite metabolism: 1, 0
- Fatty acid elongation: 1, 5
- Nicotinate and nicotinamide metabolism: 1, 1
- Aromatic Acid Breakdown: 1, 1
- TCA cycle: 1, 3
- Phenylalanine metabolism: 1, 2
- Calvin cycle/Pentose phosphate pathway: 1, 0
- Fatty Acid Metabolism: 1, 0
- NAD Metabolism: 1, 1
- Nucleotides: 1, 1
- Oxidoreduction of electron transfer metabolites: 1, 1
- Thiamine metabolism: 1, 0
- Tryptophan metabolism: 1, 3
- Aminosugar metabolism: 1, 1

Biomass reaction Biomass reaction: 0.000223 10-Formyltetrahydrofolate + 0.513689 L-Alanine + 0.000223 S-Adenosyl-L-methionine + 0.295792 L-Arginine + 0.241055 L-Asparagine + 0.241055 L-Aspartate + 54.1248 ATP + 0.005205 Calcium + 0.005205 Chloride + 0.000576 Coenzyme A + 0.0001 Co2+ + 0.133508 CTP + 0.000709 Copper + 0.09158 L-Cysteine + 0.026166 DATP + 0.027017 DCTP + 0.027017 DGTP + 0.026166 DTTP + 0.000223 Flavin adenine dinucleotide oxidized + 0.006715 Fe2+ + 0.007808 Iron (Fe3+) + 0.26316 L-Glutamine + 0.26316 L-Glutamate + 0.612638 Glycine + 0.215096 GTP + 48.6015 H2O + 0.094738 L-Histidine + 0.290529 L-Isoleucine + 0.195193 Potassium + 0.450531 L-Leucine + 0.343161 L-Lysine + 0.153686 L-Methionine + 0.008675 Magnesium + 0.000223 5,10-Methylenetetrahydrofolate + 0.000691 Manganese + 0.0001 Menaquinol 8 + 0.001831 Nicotinamide adenine dinucleotide + 0.000447 Nicotinamide adenine dinucleotide phosphate + 0.185265 L-Phenylalanine + 0.221055 L-Proline + 0.000223 Pyridoxal 5'-phosphate + 0.000223 Riboflavin C17H20N4O6 + 0.215792 L-Serine + 0.004338 Sulfate + 0.000223 5,6,7,8-Tetrahydrofolate + 0.000223 Thiamine diphosphate + 0.253687 L-Threonine + 0.056843 L-Tryptophan + 0.137896 L-Tyrosine + 0.1 Undecaprenyl-diphospho-N-acetylmuramoyl-(N-acetylglucosamine)-L-ala-D-glu-meso-2,6-diaminopimeloyl-D-ala-D-ala + 0.144104 UTP + 0.423162 L-Valine + 0.000341 Zinc => 53.95 ADP + 53.95 H+ + 53.9457 Phosphate + 0.773903 Diphosphate